Path2Models BMID000000141573: One carbon pool by folate
Organism: Burkholderia mallei (strain ATCC 23344)
24 reactions and 15 genes.
The model assigns no subsystems; reactions are grouped by the KEGG pathway of their KEGG reaction, so a group may be only a fragment of its pathway. Arrows are two-way because the pipeline did not curate directions.

1. 5,10-Methylenetetrahydrofolate:dUMP C-methyltransferase, EC 2.1.1.45
   (6R)-5,10-methylenetetrahydrofolate + dUMP <=> dTMP + dihydrofolate(2-)  (intracellular)
   Genes: BMA0382

2. 5,6,7,8-tetrahydrofolate:NAD+ oxidoreductase, EC 1.5.1.3
   H(+) + NADH(2-) + dihydrofolate(2-) <=> (6S)-5,6,7,8-tetrahydrofolate + NAD(+)  (intracellular)
   Genes: BMA0387

3. dihydrofolate:NAD+ oxidoreductase, EC 1.5.1.3
   H(+) + NADH(2-) + folate <=> dihydrofolate(2-) + NAD(+)  (intracellular)
   Genes: BMA0387

4. 5,6,7,8-tetrahydrofolate:NADP+ oxidoreductase, EC 1.5.1.3
   H(+) + dihydrofolate(2-) + NADPH <=> NADP(+) + (6S)-5,6,7,8-tetrahydrofolate  (intracellular)
   Genes: BMA0387

5. dihydrofolate:NADP+ oxidoreductase, EC 1.5.1.3
   H(+) + NADPH + folate <=> dihydrofolate(2-) + NADP(+)  (intracellular)
   Genes: BMA0387

6. 5-methyltetrahydrofolate:NADP+ oxidoreductase, EC 1.5.1.20, 1.7.99.5
   H(+) + (6R)-5,10-methylenetetrahydrofolate + NADPH <=> 5-methyltetrahydrofolate(2-) + NADP(+)  (intracellular)
   Genes: BMA2840

7. 5-methyltetrahydrofolate:NAD+ oxidoreductase, EC 1.5.1.20
   H(+) + NADH(2-) + (6R)-5,10-methylenetetrahydrofolate <=> 5-methyltetrahydrofolate(2-) + NAD(+)  (intracellular)
   Genes: BMA2840

8. 5-Methyltetrahydrofolate:L-homocysteine S-methyltransferase, EC 2.1.1.13, 2.1.1.14
   L-methionine zwitterion + (6S)-5,6,7,8-tetrahydrofolate <=> homocysteine zwitterion + 5-methyltetrahydrofolate(2-)  (intracellular)
   Genes: BMA0467

9. 5-methyltetrahydrofolate:ferredoxin oxidoreductase, EC 1.5.7.1
   2 H(+) + 2 reduced ferredoxin + (6R)-5,10-methylenetetrahydrofolate <=> 2 oxidized ferredoxin + 5-methyltetrahydrofolate(2-)  (intracellular)
   Genes: BMA2840

10. 5,6,7,8-tetrahydrofolate:NAD+ oxidoreductase, EC 1.5.1.3
   2 H(+) + 2 NADH(2-) + folate <=> (6S)-5,6,7,8-tetrahydrofolate + 2 NAD(+)  (intracellular)
   Genes: BMA0387

11. 5,10-methylenetetrahydrofolate:NAD+ oxidoreductase, EC 1.5.1.15, 1.5.1.5
   (6R)-5,10-methylenetetrahydrofolate + NAD(+) <=> NADH(2-) + (6R)-5,10-methenyltetrahydrofolate  (intracellular)
   Genes: BMA1724

12. R04326, EC 2.1.2.2
   H2O + N(1)-(5-phospho-D-ribosyl)glycinamide(1-) + (6R)-5,10-methenyltetrahydrofolate <=> 2 H(+) + N(2)-formyl-N(1)-(5-phospho-D-ribosyl)glycinamide(2-) + (6S)-5,6,7,8-tetrahydrofolate  (intracellular)
   Genes: BMA1922 or BMA2240

13. 10-Formyltetrahydrofolate:5'-phosphoribosylglycinamide formyltransferase, EC 2.1.2.2
   H(+) + N(2)-formyl-N(1)-(5-phospho-D-ribosyl)glycinamide(2-) + (6S)-5,6,7,8-tetrahydrofolate <=> 10-formyltetrahydrofolate(2-) + N(1)-(5-phospho-D-ribosyl)glycinamide(1-)  (intracellular)
   Genes: BMA1922 or BMA2240 or BMA2356

14. 10-Formyltetrahydrofolate:5'-phosphoribosyl-5-amino-4-imidazolecarboxamide formyltransferase, EC 2.1.2.3
   10-formyltetrahydrofolate(2-) + 5-amino-1-(5-phospho-D-ribosyl)imidazole-4-carboxamide(2-) <=> 5-formamido-1-(5-phospho-D-ribosyl)imidazole-4-carboxamide(2-) + (6S)-5,6,7,8-tetrahydrofolate  (intracellular)
   Genes: BMA2356 or BMA1922 or BMA2240

15. 5,10-Methylenetetrahydrofolate:glycine hydroxymethyltransferase, EC 2.1.2.1
   (6R)-5,10-methylenetetrahydrofolate + H2O + glycine <=> L-serine + (6S)-5,6,7,8-tetrahydrofolate  (intracellular)
   Genes: BMA2075 or BMAA0471 or BMA2994

16. S-aminomethyldihydrolipoylprotein:(6S)-tetrahydrofolate aminomethyltransferase (ammonia-forming), EC 2.1.2.10
   NH4(+) + dihydrolipoylprotein + (6R)-5,10-methylenetetrahydrofolate <=> (6S)-5,6,7,8-tetrahydrofolate + S(8)-aminomethyldihydrolipoylprotein  (intracellular)
   Genes: BMA2994 or BMA2075 or BMAA0471

17. 10-Formyltetrahydrofolate amidohydrolase, EC 3.5.1.10
   H2O + 10-formyltetrahydrofolate(2-) <=> H(+) + formate + (6S)-5,6,7,8-tetrahydrofolate  (intracellular)
   Genes: BMA3097 or BMAA0482

18. Formate:tetrahydrofolate ligase (ADP-forming), EC 3.5.4.9, 6.3.4.3
   ATP + formate + (6S)-5,6,7,8-tetrahydrofolate <=> 10-formyltetrahydrofolate(2-) + ADP + phosphate  (intracellular)
   Genes: BMA1922 or BMA2240 or BMA2356

19. 5,10-Methenyltetrahydrofolate 5-hydrolase (decyclizing), EC 3.5.4.9, 6.3.4.3
   H2O + (6R)-5,10-methenyltetrahydrofolate <=> H(+) + 10-formyltetrahydrofolate(2-)  (intracellular)
   Genes: BMA1724

20. 10-Formyltetrahydrofolate:L-methionyl-tRNA N-formyltransferase, EC 2.1.2.9
   (6S)-5,6,7,8-tetrahydrofolate + N-formylmethionyl-tRNA(fMet) <=> 10-formyltetrahydrofolate(2-) + Met-tRNA(Met)  (intracellular)
   Genes: BMA0143 or BMA1392

21. 5,6,7,8-tetrahydrofolate:NADP+ oxidoreductase, EC 1.5.1.3
   2 H(+) + 2 NADPH + folate <=> 2 NADP(+) + (6S)-5,6,7,8-tetrahydrofolate  (intracellular)
   Genes: BMA0387

22. 5,10-methylenetetrahydrofolate:NADP+ oxidoreductase, EC 1.5.1.5
   (6R)-5,10-methylenetetrahydrofolate + NADP(+) <=> (6R)-5,10-methenyltetrahydrofolate + NADPH  (intracellular)
   Genes: BMA1724

23. S-Aminomethyldihydrolipoylprotein:(6S)-tetrahydrofolate aminomethyltransferase (ammonia-forming), EC 2.1.2.10
   H2O + (6R)-5,10-methenyltetrahydrofolate <=> H(+) + 5-Formyltetrahydrofolate  (intracellular)
   Genes: BMA2994

24. 5,10-Methylenetetrahydrofolate:D-alanine 2-hydroxymethyltransferase, EC 2.1.2.7
   D-alanine zwitterion + (6R)-5,10-methylenetetrahydrofolate + H2O <=> 2-methylserine zwitterion + (6S)-5,6,7,8-tetrahydrofolate  (intracellular)
   Genes: BMA2075 or BMA2994 or BMAA0471

Genes: BMA1922, BMA2240, BMA2356, BMA0382, BMA2075, BMAA0471, BMA2994, BMA3097, BMAA0482, BMA0387, BMA2840, BMA1724, BMA0143, BMA1392, BMA0467